output_orthofinder_from_IAI1 (PaulineGHG/aucomana): 4-deoxy-L-threo-hex-4-enopyranuronate degradation
Organism: an organism or community that the file does not name
3 reactions and 3 genes.

1. 5-keto 4-deoxyuronate isomerase
   5-dehydro-4-deoxy-D-glucuronate <-> 3-deoxy-D-glycero-2,5-hexodiulosonate  (cytosol)
   Genes: LF82_1155

2. ketodeoxygluconokinase
   2-dehydro-3-deoxy-D-gluconate + ATP -> H+ + 2-dehydro-3-deoxy-D-gluconate 6-phosphate + ADP  (cytosol)
   Genes: LF82_1142

3. multifunctional 2-keto-3-deoxygluconate 6-phosphate aldolase and 2-keto-4-hydroxyglutarate aldolase and oxaloacetate decarboxylase
   2-dehydro-3-deoxy-D-gluconate 6-phosphate -> pyruvate + D-glyceraldehyde 3-phosphate  (cytosol)
   Genes: LF82_0546